Organism: Homo sapiens
Category: Metabolite Pathway / Metabolic

## Description
A triglyceride (TG, triacylglycerol, TAG, or triacylglyceride) is an ester derived from glycerol and three fatty acids. Triglycerides are the main constituents of body fat in humans and other animals, as well as vegetable fat. They are also present in the blood to enable the bidirectional transference of adipose fat and blood glucose from the liver, and are a major component of human skin oils. (Wikipedia) De novo biosynthesis of triglycerides is also known as the phosphatidic acid pathway, and it is mainly associated with the liver and adipose tissue. All membrane-localized enzymes are coloured dark green in the image. First, dihydroxyacetone phosphate (or glycerone phosphate) from glycolysis is used by the cytosolic enzyme glycerol-3-phosphate dehydrogenase [NAD(+)] to synthesize sn-glycerol 3-phosphate. Second, the mitochondrial outer membrane enzyme glycerol-3-phosphate acyltransferase esterifies an acyl-group to the sn-1 position of sn-glycerol 3-phosphate to form 1-acyl-sn-glycerol 3-phosphate (lysophosphatidic acid or LPA). The next three steps are localized to the endoplasmic reticulum membrane. The enzyme 1-acyl-sn-glycerol-3-phosphate acyltransferase converts LPA into phosphatidic acid (1,2-diacyl-sn-glycerol 3-phosphate) by esterifying an acyl-group to the sn-2 position of the glycerol backbone. Next, magnesium-dependent phosphatidate phosphatase catalyzes the conversion of phosphatidic acid into diacylglycerol. Last, the enzyme diacylglycerol O-acyltransferase synthesizes triacylglycerol from diacylglycerol and a fatty acyl-CoA.

## Steps
1. NADH + Dihydroxyacetone phosphate + Hydrogen Ion => NAD + Glycerol 3-phosphate; catalysed by Glycerol-3-phosphate dehydrogenase [NAD(+)], cytoplasmic (GPD1)
2. Stearoyl-CoA + Glycerol 3-phosphate => Coenzyme A + LPA(18:0/0:0); catalysed by Glycerol-3-phosphate acyltransferase 1, mitochondrial (GPAM)
3. LPA(18:0/0:0) + Pentadecanoyl-CoA => Coenzyme A + PA(18:0/15:0); catalysed by 1-acyl-sn-glycerol-3-phosphate acyltransferase alpha (AGPAT1)
4. Water + PA(18:0/15:0) => Phosphate + DG(18:0/15:0/0:0); catalysed by Phosphatidate phosphatase LPIN1 (LPIN1)
5. Docosanoyl-CoA + DG(18:0/15:0/0:0) => Coenzyme A + TG(18:0/15:0/22:0); catalysed by Diacylglycerol O-acyltransferase 1 (DGAT1)

## Linked pathways
Glycolysis via Dihydroxyacetone phosphate

## Proteins
Glycerol-3-phosphate acyltransferase 1, mitochondrial (GPAM, Q9HCL2); Glycerol-3-phosphate dehydrogenase [NAD(+)], cytoplasmic (GPD1, P21695); 1-acyl-sn-glycerol-3-phosphate acyltransferase alpha (AGPAT1, Q99943); Diacylglycerol O-acyltransferase 1 (DGAT1, O75907); Phosphatidate phosphatase LPIN1 (LPIN1, Q14693)

## Metabolites
Coenzyme A; DG(18:0/15:0/0:0); Dihydroxyacetone phosphate; Docosanoyl-CoA; Glycerol 3-phosphate; Hydrogen Ion; LPA(18:0/0:0); NAD; NADH; PA(18:0/15:0); Pentadecanoyl-CoA; Phosphate; Stearoyl-CoA; TG(18:0/15:0/22:0); Water

## References
PMID 18238778, PMID 21873652, PMID 16214399, PMID 8944226, PMID 24549054, PMID 7772607, PMID 14702039, PMID 17974005

Pathway: De Novo Triacylglycerol Biosynthesis TG(18:0/15:0/22:0) (SMP0018265, PW019140)